N-glycan biosynthesis in Saccharomyces cerevisiae S288C
Subsystem of The Consensus Genome-Scale Metabolic Model of Yeast (vttresearch/Comp2GPR), a genome-scale metabolic model of Saccharomyces cerevisiae S288C. It holds 25 reactions and 42 genes.

1. alpha 1,2-mannosyltransferase (r_0192), EC 2.4.1.-
   beta-D-mannosyldiacetylchitobiosyldiphosphodolichol + GDP-alpha-D-mannose + H+ → alpha-D-mannosyl-beta-D-mannosyldiacetylchitobiosyldiphosphodolichol + GDP  (Golgi)
   Genes: KTR4 or KTR3 or KRE2 or YUR1 or KTR2 or KTR5 or KTR1 or KTR6
   Evidence: PMID 14752117, 21623372, 8631921, 9020857
   KEGG R05002; MetaNetX MNXR109280
   Note: model.S(604,171) curated (PR #222)

2. beta-1,4 mannosyltransferase (r_0228), EC 2.4.1.142
   GDP-alpha-D-mannose + N,N'-diacetylchitobiosyldiphosphodolichol → beta-D-mannosyldiacetylchitobiosyldiphosphodolichol + GDP + H+  (cytoplasm)
   Genes: ALG1
   Evidence: PMID 6368538
   KEGG R04502; MetaNetX MNXR108930
   Note: model.S(601,205) curated (PR #222)

3. dolichol kinase (r_0360), EC 2.7.1.108
   CTP + dolichol + H+ → CDP + dolichyl phosphate  (cytoplasm)
   Genes: SEC59
   KEGG R01018; MetaNetX MNXR106791
   Note: model.S(601,317) curated (PR #222)

4. dolichyl-phosphate D-mannosyltransferase (r_0361), EC 2.4.1.83
   dolichyl phosphate [cytoplasm] + GDP-alpha-D-mannose [cytoplasm] → dolichyl D-mannosyl phosphate [endoplasmic reticulum] + GDP [cytoplasm] + H+ [cytoplasm]
   Genes: DPM1
   KEGG R01009; MetaNetX MNXR106788
   Note: model.S(601,318) curated (PR #222)

5. dolichyl-phosphate-mannose--protein mannosyltransferase (r_0362), EC 2.4.1.109
   dolichyl D-mannosyl phosphate → dolichyl phosphate + mannan  (endoplasmic reticulum)
   Genes: PMT4 or PMT2 or PMT5 or PMT1 or PMT6 or PMT3
   MetaNetX MNXR136057
   Note: model.S(602,319) curated (PR #222)

6. UDP-N-acetyl-D-glucosamine:dolichyl-phosphate N-acetyl-D-glucosamine phosphotransferase (r_4170), EC 2.7.8.15
   dolichyl phosphate + UDP-N-acetyl-alpha-D-glucosamine ⇌ N-Acetyl-D-glucosaminyldiphosphodolichol + UMP  (endoplasmic reticulum)
   Genes: ALG7
   KEGG R01007; MetaNetX MNXR106786
   Note: added after new annotation (PR #142)

7. UDP-N-acetylglucosamine transferase subunit ALG14 (Asparagine-linked glycosylation protein 14) (r_4159), EC 2.4.1.141
   UDP-N-acetyl-alpha-D-glucosamine + N-Acetyl-D-glucosaminyldiphosphodolichol ⇌ H+ + UDP + N,N'-Chitobiosyldiphosphodolichol  (endoplasmic reticulum)
   Genes: ALG14 and ALG13
   KEGG R05970; MetaNetX MNXR100208
   Note: added after new annotation (PR #142)

8. Dolichyl-diphosphate phosphohydrolase (r_4250), EC 3.6.1.43
   H+ + H2O + Dolichyl diphosphate ⇌ dolichyl phosphate + phosphate  (endoplasmic reticulum)
   Genes: CAX4
   KEGG R01004; MetaNetX MNXR106783
   Note: added after new annotation (PR #142) | model.S(602,3615) curated (PR #222)

9. dolichyl beta-D-glucosyl phosphate:D-Glc-alpha-(1->3)-D-Glc-alpha-(1->3)-D-Man-alpha-(1->2)-D-Man-alpha-(1->2)-D-Man-alpha-(1->3)-[D-Man-alpha-(1->2)-D-Man-alpha-(1->3)-[D-Man-alpha-(1->2)-D-Man-alpha-(1->6)]-D-Man-alpha-(1->6)]-D-Man-beta-(1->4)-D-GlcNAc-beta-(1->4)-D-GlcNAc-diphosphodolichol alpha-1,2-glucosyltransferase (r_4253), EC 2.4.1.256
   H+ + Dolichyl beta-D-glucosyl phosphate + G10599 ⇌ dolichyl phosphate + G00008  (endoplasmic reticulum)
   Genes: DIE2
   KEGG R06264; MetaNetX MNXR110098
   Note: added after new annotation (PR #142) | model.S(602,3618) curated (PR #222)

10. Alpha-1,2-mannosyltransferase ALG9 (EC 2.4.1.259) (EC 2.4.1.261) (Asparagine-linked glycosylation protein 9) (Dol-P-Man:Man(6)GlcNAc(2)-PP-Dol alpha-1,2-mannosyltransferase) (Dol-P-Man:Man(8)GlcNAc(2)-PP-Dol alpha-1,2-mannosyltransferase) (r_4313)
   dolichyl D-mannosyl phosphate + G10595 ⇌ dolichyl phosphate + G10596  (endoplasmic reticulum)
   Genes: GPI10 or ALG9
   KEGG R06259; MetaNetX MNXR110093
   Note: added after new annotation (PR #142) | model.S(602,3674) curated (PR #222)

11. Alpha-1,2-mannosyltransferase ALG9 (EC 2.4.1.259) (EC 2.4.1.261) (Asparagine-linked glycosylation protein 9) (Dol-P-Man:Man(6)GlcNAc(2)-PP-Dol alpha-1,2-mannosyltransferase) (Dol-P-Man:Man(8)GlcNAc(2)-PP-Dol alpha-1,2-mannosyltransferase) (r_4314)
   dolichyl D-mannosyl phosphate + G10597 ⇌ dolichyl phosphate + G00007  (endoplasmic reticulum)
   Genes: GPI10 or ALG9
   KEGG R06261; MetaNetX MNXR110095
   Note: added after new annotation (PR #142)

12. Dol-P-Man:Man(7)GlcNAc(2)-PP-Dol alpha-1,6-mannosyltransferase (EC 2.4.1.260) (Asparagine-linked glycosylation protein 12) (Dolichyl-P-Man:Man(7)GlcNAc(2)-PP-dolichyl-alpha-1,6-mannosyltransferase) (Extracellular mutant protein 39) (Mannosyltransferase ALG12) (r_4316)
   dolichyl D-mannosyl phosphate + G10596 ⇌ dolichyl phosphate + G10597  (endoplasmic reticulum)
   Genes: ALG12
   KEGG R06260; MetaNetX MNXR110094
   Note: added after new annotation (PR #142)

13. dolichyl beta-D-glucosyl phosphate:D-Man-alpha-(1->2)-D-Man-alpha-(1->2)-D-Man-alpha-(1->3)-[D-Man-alpha-(1->2)-D-Man-alpha-(1->3)-[D-Man-alpha-(1->2)-D-Man-alpha-(1->6)]-D-Man-alpha-(1->6)]-D-Man-beta-(1->4)-D-GlcNAc-beta-(1->4)-D-GlcNAc-diphosphodolichol alpha-1,3-glucosyltransferase (r_4320), EC 2.4.1.267
   H+ + Dolichyl beta-D-glucosyl phosphate + G00007 ⇌ dolichyl phosphate + G10598  (endoplasmic reticulum)
   Genes: ALG6
   KEGG R06262; MetaNetX MNXR110096
   Note: added after new annotation (PR #142) | model.S(602,3681) curated (PR #222)

14. dolichyl beta-D-glucosyl phosphate:D-Glc-alpha-(1->3)-D-Man-alpha-(1->2)-D-Man-alpha-(1->2)-D-Man-alpha-(1->3)-[D-Man-alpha-(1->2)-D-Man-alpha-(1->3)-[D-Man-alpha-(1->2)-D-Man-alpha-(1->6)]-D-Man-alpha-(1->6)]-D-Man-beta-(1->4)-D-GlcNAc-beta-(1->4)-D-GlcNAc-diphosphodolichol alpha-1,3-glucosyltransferase (r_4321), EC 2.4.1.265
   H+ + Dolichyl beta-D-glucosyl phosphate + G10598 ⇌ dolichyl phosphate + G10599  (endoplasmic reticulum)
   Genes: ALG6 or ALG8
   KEGG R06263; MetaNetX MNXR110097
   Note: added after new annotation (PR #142) | model.S(602,3682) curated (PR #222)

15. UDPglucose:dolichyl-phosphate beta-D-glucosyltransferase (r_4328), EC 2.4.1.117
   dolichyl phosphate + UDP-D-glucose ⇌ 2 H+ + UDP + Dolichyl beta-D-glucosyl phosphate  (endoplasmic reticulum)
   Genes: ALG5
   KEGG R01005; MetaNetX MNXR143462
   Note: added after new annotation (PR #142) | MetaNetX ID curated (PR #220) | model.S(602,3689) curated (PR #222)

16. Mannosyl-oligosaccharide glucosidase (EC 3.2.1.106) (Processing A-glucosidase I) (Glucosidase I) (r_4241)
   H2O + G00009 ⇌ G00171 + D-glucose  (endoplasmic reticulum)
   Genes: CWH41
   KEGG R05979; MetaNetX MNXR109970
   Note: added after new annotation (PR #142)

17. Glucosidase 2 subunit alpha (EC 3.2.1.84) (Alpha-glucosidase II subunit alpha) (Glucosidase II subunit alpha) (Reversal of TOR2 lethality protein 2) (r_4165)
   H2O + G00171 ⇌ D-glucose + G00010  (endoplasmic reticulum)
   Genes: ROT2 and GTB1
   KEGG R05980; MetaNetX MNXR109971
   Note: added after new annotation (PR #142)

18. Glucosidase 2 subunit alpha (EC 3.2.1.84) (Alpha-glucosidase II subunit alpha) (Glucosidase II subunit alpha) (Reversal of TOR2 lethality protein 2) (r_4166)
   H2O + G00010 ⇌ D-glucose + G00011  (endoplasmic reticulum)
   Genes: ROT2 and GTB1
   KEGG R05981; MetaNetX MNXR109972
   Note: added after new annotation (PR #142)

19. Endoplasmic reticulum mannosyl-oligosaccharide 1,2-alpha-mannosidase (EC 3.2.1.113) (ER alpha-1,2-mannosidase) (Man(9)-alpha-mannosidase) (r_4271), EC 3.2.1.-
   4 H2O + G00011 ⇌ G00012 + 4 D-mannose  (endoplasmic reticulum)
   Genes: (PDI1 and MNL1) or MNS1
   KEGG R05982; MetaNetX MNXR109973
   Note: added after new annotation (PR #142)

20. alpha 1,2-mannosyloligosaccharide alpha-D-mannohydrolase (r_4272), EC 3.2.1.113, 3.2.1.-
   H2O + G00011 ⇌ G10694 + D-mannose  (endoplasmic reticulum)
   Genes: (PDI1 and MNL1) or MNS1
   KEGG R06722; MetaNetX MNXR110483
   Note: added after new annotation (PR #142)

21. Initiation-specific alpha-1,6-mannosyltransferase (EC 2.4.1.232) (Outer chain elongation protein 1) (r_4242)
   GDP-alpha-D-mannose + G10694 ⇌ H+ + GDP + G01813  (endoplasmic reticulum)
   Genes: (ANP1 and MNN9 and MNN11 and HOC1 and MNN10) or OCH1
   KEGG R08599; MetaNetX MNXR112120
   Note: added after new annotation (PR #142)

22. Alpha-1,3/1,6-mannosyltransferase ALG2 (EC 2.4.1.132) (EC 2.4.1.257) (Asparagine-linked glycosylation protein 2) (GDP-Man:Man(1)GlcNAc(2)-PP-Dol alpha-1,3-mannosyltransferase) (GDP-Man:Man(1)GlcNAc(2)-PP-dolichol mannosyltransferase) (GDP-Man:Man(2)GlcNAc(2)-PP-Dol alpha-1,6-mannosyltransferase) (r_4243)
   GDP-alpha-D-mannose + G00003 ⇌ H+ + GDP + G00004  (endoplasmic reticulum)
   Genes: ALG2
   KEGG R05973; MetaNetX MNXR109280
   Note: added after new annotation (PR #142)

23. GDP-D-mannose:D-Man-alpha-(1->3)-D-Man-beta-(1->4)-D-GlcNAc-beta-(1->4)-D-GlcNAc-diphosphodolichol alpha-6-mannosyltransferase (r_4244), EC 2.4.1.132, 2.4.1.257
   GDP-alpha-D-mannose + G00004 ⇌ H+ + GDP + G00005  (endoplasmic reticulum)
   Genes: ALG2
   KEGG R06238; MetaNetX MNXR110084
   Note: added after new annotation (PR #142)

24. GDP-mannose:glycolipid 1,2-alpha-D-mannosyltransferase (r_4310), EC 2.4.1.131
   2 GDP-alpha-D-mannose + G00005 ⇌ 2 H+ + 2 GDP + G10526  (endoplasmic reticulum)
   Genes: ALG11
   KEGG R06127; MetaNetX MNXR110030
   Note: added after new annotation (PR #142)

25. GDP-mannose:glycolipid 1,2-alpha-D-mannosyltransferase (r_4311), EC 2.4.1.131
   2 GDP-alpha-D-mannose + G10526 ⇌ 2 H+ + 2 GDP + G00006  (endoplasmic reticulum)
   Genes: ALG11
   KEGG R06128; MetaNetX MNXR110031
   Note: added after new annotation (PR #142)